KBase model GCF_000212415.1: Fatty acid biosynthesis
Organism: Treponema brennaborense DSM 12168
22 reactions and 14 genes.
The model file names no subsystems; reactions are grouped by the subsystem or pathway that their identifiers have in BiGG, VMH, KEGG or MetaCyc, so a group may be only a fragment of its pathway.

- ATP + H2CO3 + Holo-[carboxylase] <=> ADP + Phosphate + H+ + Carboxybiotin-carboxyl-carrier protein in the cytosol. biotin-carboxyl-carrier-protein:carbon-dioxide ligase (ADP-forming) (EC 6.3.4.14), encoded by TREBR_RS12970.
- CoA + H+ + hexadecanoyl-acp <=> Palmitoyl-CoA + ACP in the cytosol. [Acyl-carrier-protein] acetyltransferase, encoded by TREBR_RS03545.
- H+ + Malonyl-CoA + ACP <=> CoA + Malonyl-acyl-carrierprotein- in the cytosol. Malonyl-CoA:[acyl-carrier-protein] S-malonyltransferase (EC 2.3.1.39, 2.3.1.85, 2.3.1.86), encoded by TREBR_RS03545.
- Butyryl-ACP + Malonyl-acyl-carrierprotein- => CO2 + 3-Oxohexanoyl-[acp] + ACP in the cytosol. butyryl-[acyl-carrier protein]:malonyl-[acyl-carrier-protein] C-acyltransferase (decarboxylating) (EC 2.3.1.179, 2.3.1.180, 2.3.1.41), encoded by TREBR_RS03540 and TREBR_RS03555 and TREBR_RS11115.
- NADP + D-3-Hydroxyhexanoyl-[acp] <=> NADPH + 3-Oxohexanoyl-[acp] in the cytosol. (3R)-3-Hydroxyhexanoyl-[acyl-carrier-protein]:NADP+ oxidoreductase (EC 1.1.1.100, 2.3.1.85, 2.3.1.86), encoded by TREBR_RS08035 and TREBR_RS11615 and TREBR_RS13860 and TREBR_RS07855 and TREBR_RS03550.
- Acetyl-CoA + ACP <=> CoA + Acetyl-ACP in the cytosol. acetyl-CoA:[acyl-carrier-protein] S-acetyltransferase (EC 2.3.1.179, 2.3.1.180, 2.3.1.38), encoded by TREBR_RS03540 and TREBR_RS11115 and TREBR_RS03555.
- Malonyl-acyl-carrierprotein- + Acetyl-ACP => CO2 + Acetoacetyl-ACP + ACP in the cytosol. Acyl-[acyl-carrier-protein]:malonyl-[acyl-carrier-protein] C-acyltransferase (decarboxylating) (EC 2.3.1.179, 2.3.1.180, 2.3.1.41), encoded by TREBR_RS03540 and TREBR_RS03555 and TREBR_RS11115.
- NADP + (R)-3-Hydroxybutanoyl-[acyl-carrier protein] <=> NADPH + Acetoacetyl-ACP in the cytosol. (3R)-3-Hydroxybutanoyl-[acyl-carrier protein]:NADP+ oxidoreductase (EC 1.1.1.100, 2.3.1.85, 2.3.1.86), encoded by TREBR_RS08035 and TREBR_RS11615 and TREBR_RS13860 and TREBR_RS07855 and TREBR_RS03550.
- H2O + 2 NADP + CO2 + Myristoyl-ACP + ACP => 2 NADPH + 2 H+ + Dodecanoyl-ACP + Malonyl-acyl-carrierprotein- in the cytosol. fatty-acyl-ACP synthase (n-C14:0ACP), mitochondrial, no gene assigned.
- Dodecanoyl-ACP + Malonyl-acyl-carrierprotein- => CO2 + 3-oxotetradecanoyl-acp + ACP in the cytosol. dodecanoyl-[acyl-carrier-protein]:malonyl-[acyl-carrier-protein] C-acyltransferase (decarboxylating) (EC 2.3.1.179, 2.3.1.180, 2.3.1.41), encoded by TREBR_RS03540 and TREBR_RS03555 and TREBR_RS11115.
- NADP + HMA <=> NADPH + 3-oxotetradecanoyl-acp in the cytosol. (3R)-3-Hydroxytetradecanoyl-[acyl-carrier-protein]:NADP+ oxidoreductase (EC 1.1.1.100, 2.3.1.85, 2.3.1.86), encoded by TREBR_RS08035 and TREBR_RS11615 and TREBR_RS13860 and TREBR_RS07855 and TREBR_RS03550.
- H+ + Hexanoyl-ACP + Malonyl-acyl-carrierprotein- => CO2 + 3-oxooctanoyl-acp + ACP in the cytosol. hexanoyl-[acyl-carrier protein]:malonyl-[acyl-carrier-protein] C-acyltransferase (decarboxylating) (EC 2.3.1.179, 2.3.1.180, 2.3.1.41), encoded by TREBR_RS03540 and TREBR_RS03555 and TREBR_RS11115.
- NADP + (R)-3-Hydroxyoctanoyl-[acyl-carrier protein] <=> NADPH + H+ + 3-oxooctanoyl-acp in the cytosol. (3R)-3-Hydroxyoctanoyl-[acyl-carrier-protein]:NADP+ oxidoreductase (EC 1.1.1.100, 2.3.1.85, 2.3.1.86), encoded by TREBR_RS11615 and TREBR_RS08035 and TREBR_RS13860 and TREBR_RS07855 and TREBR_RS03550.
- Decanoyl-ACP + Malonyl-acyl-carrierprotein- => CO2 + 3-oxododecanoyl-acp + ACP in the cytosol. Decanoyl-[acyl-carrier protein]:malonyl-[acyl-carrier-protein] C-acyltransferase (decarboxylating) (EC 2.3.1.179, 2.3.1.180, 2.3.1.41), encoded by TREBR_RS03540 and TREBR_RS11115 and TREBR_RS03555.
- NADP + D-3-Hydroxydodecanoyl-[acp] <=> NADPH + 3-oxododecanoyl-acp in the cytosol. (3R)-3-Hydroxydodecanoyl-[acyl-carrier-protein]:NADP+ oxidoreductase (EC 1.1.1.100, 2.3.1.85, 2.3.1.86), encoded by TREBR_RS11615 and TREBR_RS08035 and TREBR_RS13860 and TREBR_RS07855 and TREBR_RS03550.
- Myristoyl-ACP + Malonyl-acyl-carrierprotein- => CO2 + 3-oxohexadecanoyl-acp + ACP in the cytosol. Tetradecanoyl-[acyl-carrier protein]:malonyl-[acyl-carrier-protein] C-acyltransferase (decarboxylating) (EC 2.3.1.179, 2.3.1.180, 2.3.1.41), encoded by TREBR_RS03540 and TREBR_RS03555 and TREBR_RS11115.
- NADP + R-3-hydroxypalmitoyl-acyl-carrierprotein- <=> NADPH + 3-oxohexadecanoyl-acp in the cytosol. (3R)-3-Hydroxypalmitoyl-[acyl-carrier-protein]:NADP+ oxidoreductase (EC 1.1.1.100, 2.3.1.85, 2.3.1.86), encoded by TREBR_RS11615 and TREBR_RS08035 and TREBR_RS13860 and TREBR_RS07855 and TREBR_RS03550.
- Octanoyl-ACP + Malonyl-acyl-carrierprotein- => CO2 + 3-oxodecanoyl-acp + ACP in the cytosol. Octanoyl-[acyl-carrier protein]:malonyl-[acyl-carrier-protein] C-acyltransferase (decarboxylating) (EC 2.3.1.179, 2.3.1.180, 2.3.1.41), encoded by TREBR_RS03540 and TREBR_RS11115 and TREBR_RS03555.
- NADP + (R)-3-Hydroxydecanoyl-[acyl-carrier protein] <=> NADPH + H+ + 3-oxodecanoyl-acp in the cytosol. (3R)-3-Hydroxydecanoyl-[acyl-carrier-protein]:NADP+ oxidoreductase (EC 1.1.1.100, 2.3.1.85, 2.3.1.86), encoded by TREBR_RS11615 and TREBR_RS08035 and TREBR_RS13860 and TREBR_RS07855 and TREBR_RS03550.
- ATP + CoA + hexadecenoate => PPi + AMP + Hexadecenoyl-CoA in the cytosol. fatty-acid--CoA ligase (hexadecenoate), peroxisomal, encoded by TREBR_RS01615 and TREBR_RS11525 and TREBR_RS04965 and TREBR_RS12010.
- ATP + CoA + Palmitate => PPi + AMP + H+ + Palmitoyl-CoA in the cytosol. Palmitate:CoA ligase (AMP-forming) (EC 6.2.1.3), encoded by TREBR_RS01615 and TREBR_RS11525 and TREBR_RS04965 and TREBR_RS12010.
- 2 H2O + NADP + Tetradecenoyl-CoA => NADPH + O2 + 2 H+ + Myristoyl-CoA in the cytosol. Myristicoyl-CoA desaturase (n-C14:0CoA -> n-C14:1CoA), no gene assigned.